One subsystem of AGORA2 Staphylococcus aureus M1229, a genome-scale metabolic model of Staphylococcus aureus M1229, version 2.01: 8 reactions and 5 genes.

1. 1-deoxy-D-xylulose 5-phosphate synthase, EC 4.1.3.37
   Glyceraldehyde 3-phosphate + proton + Pyruvate => Carbon dioxide + 1-deoxy-D-xylulose 5-phosphate  (cytosol)

2. geranylgeranyltranstransferase, EC 2.5.1.81
   2-trans,6-trans,10-trans-geranylgeranyl diphosphate(3-) + Isopentenyl diphosphate => all-trans-Pentaprenyl diphosphate + Diphosphate  (cytosol)
   Genes: U7A_RS06760 or U7A_RS06770

3. trans-pentaprenyltranstransferase, EC 2.5.1.90
   Isopentenyl diphosphate + all-trans-Pentaprenyl diphosphate => all-trans-Hexaprenyl diphosphate + Diphosphate  (cytosol)
   Genes: U7A_RS06760 or U7A_RS06770

4. trans-hexaprenyltranstransferase, EC 2.5.1.30
   all-trans-Hexaprenyl diphosphate + Isopentenyl diphosphate => all-trans-Heptaprenyl diphosphate + Diphosphate  (cytosol)
   Genes: U7A_RS06770 and U7A_RS06760

5. all-trans-Heptaprenyltransferase, EC 2.5.1.90
   all-trans-Heptaprenyl diphosphate + Isopentenyl diphosphate => all-trans-Octaprenyl diphosphate + Diphosphate  (cytosol)

6. 2-C-methyl-D-erythritol 4-phosphate cytidylyltransferase, EC 2.7.7.60
   2-C-methyl-D-erythritol 4-phosphate + CTP + proton => 4-(cytidine 5-diphospho)-2-C-methyl-D-erythritol + Diphosphate  (cytosol)
   Genes: U7A_RS14230 or U7A_RS14210

7. 4-(cytidine 5-diphospho)-2-C-methyl-D-erythritol kinase, EC 2.7.1.148
   4-(cytidine 5-diphospho)-2-C-methyl-D-erythritol + ATP => 2-phospho-4-(cytidine 5-diphospho)-2-C-methyl-D-erythritol + ADP + proton  (cytosol)
   Genes: U7A_RS15300

8. prenyl transferase, EC 2.5.1.30
   Farnesyl diphosphate + 4 Isopentenyl diphosphate => all-trans-Heptaprenyl diphosphate + 4 Diphosphate  (cytosol)

Subsystem: Terpenoid backbone biosynthesis